Biotin metabolism in Escherichia coli KTE56
Subsystem of AGORA2 Escherichia coli KTE56, a genome-scale metabolic model of Escherichia coli KTE56, version 2.01. It holds 19 reactions and 13 genes.

- L-alanine + H+ + Pimeloyl-CoA ⇌ 8-Amino-7-oxononanoate + CO2 + CoA in the cytosol. 8-amino-7-oxononanoate synthase (EC 2.3.1.47), no gene assigned. MetaNetX MNXR733.
- 8-Amino-7-oxononanoate + S-Adenosyl-L-methionine ⇌ S-Adenosyl-4-methylthio-2-oxobutanoate + 7,8-Diaminononanoate in the cytosol. adenosylmethionine-8-amino-7-oxononanoate transaminase (EC 2.6.1.62), encoded by 1182663.3.3256.peg. MetaNetX MNXR700.
- ATP + CO2 + 7,8-Diaminononanoate → ADP + Dethiobiotin + 3 H+ + phosphate in the cytosol. dethiobiotin synthase (EC 6.3.3.3), encoded by 1182663.3.3260.peg or 1182663.3.4191.peg. MetaNetX MNXR1455.
- S-Adenosyl-L-methionine + Dethiobiotin + Sulfur → Biotin + 5-Deoxyadenosine + H+ + L-methionine in the cytosol. Biotin synthase (EC 2.8.1.6), encoded by 1182663.3.3257.peg. MetaNetX MNXR81823.
- Biotin amide + H2O ⇌ Biotin + Ammonium in the cytosol. Biotin-amide amidohydrolase, encoded by A1SK_RS12385 or WP_001298964.1.
- d-biotin d-sulfoxide + H+ + NADH → Biotin + H2O + NAD+ in the cytosol. Biotin sulfoxide reductase (EC 1.-.-.-), encoded by A1SK_RS14370 or WP_000013950.1. MetaNetX MNXR26767.
- d-biotin d-sulfoxide + H+ + NADPH → Biotin + H2O + NADP+ in the cytosol. Biotin sulfoxide reductase (EC 1.-.-.-), encoded by WP_000013950.1 or A1SK_RS14370. MetaNetX MNXR26768.
- Holocarboxylase (biotin covalent bound to Lys residue of apoC) + ATP + Bicarbonate → ADP + Carboxybiotin-carboxyl-carrier protein + H+ + phosphate in the cytosol. biotin-carboxyl-carrier-protein:carbon-dioxide ligase (ADP-forming), encoded by (unknown gene and A1SK_RS15975 and A1SK_RS12295 and A1SK_RS15970) or WP_000815566.1.
- Biocytin + H2O → Biotin + L-lysine in the cytosol. Biotinidase (Biotin) (EC 3.5.1.12), encoded by A1SK_RS12385 or WP_001298964.1. MetaNetX MNXR96331.
- S-Adenosyl-L-methionine + Malonyl-CoA → S-Adenosyl-L-homocysteine + Malonyl-CoA methyl ester in the cytosol. Malonyl-CoA methyltransferase BioC (EC 2.1.1.197), no gene assigned.
- H+ + Malonyl-[acyl-carrier protein] + Malonyl-CoA methyl ester → 3-ketoglutaryl-ACP methyl ester + CO2 + CoA in the cytosol. Malonyl-CoA condensation catalyzed by FabH, no gene assigned.
- 3-ketoglutaryl-ACP methyl ester + H+ + NADPH → 3-hydroxyglutaryl-ACP methyl ester + NADP+ in the cytosol. 3-ketoacyl-ACP-reductase (FabG), no gene assigned.
- 3-hydroxyglutaryl-ACP methyl ester → Enoylglutaryl-ACP methyl ester + H2O in the cytosol. 3-hydroxyacyl-ACP-dehydratase (FabZ), no gene assigned.
- Enoylglutaryl-ACP methyl ester + H+ + NADPH → Glutaryl-ACP methyl ester + NADP+ in the cytosol. Enoyl-ACP-reductase (FabI), no gene assigned.
- Glutaryl-ACP methyl ester + H+ + Malonyl-[acyl-carrier protein] → 3-ketopimeloyl-ACP methyl ester + acyl carrier protein + CO2 in the cytosol. Glutaryl-ACP condensation catalyzed by FabB or FabF, no gene assigned.
- 3-ketopimeloyl-ACP methyl ester + H+ + NADPH → 3-hydroxypimeloyl-ACP methyl ester + NADP+ in the cytosol. 3-ketoacyl-ACP-reductase (FabG), no gene assigned.
- 3-hydroxypimeloyl-ACP methyl ester → Enoylpimeloyl-ACP methyl ester + H2O in the cytosol. 3-hydroxyacyl-ACP-dehydratase (FabZ), no gene assigned.
- Enoylpimeloyl-ACP methyl ester + H+ + NADPH → NADP+ + Pimeloyl-ACP methyl ester in the cytosol. Enoyl-ACP-reductase (FabI), no gene assigned.
- H2O + Pimeloyl-ACP methyl ester → H+ + methanol + Pimeloyl-ACP in the cytosol. Cleavage of ester from pimeloyl-ACP methyl ester (BioH) (EC 3.1.1.85), encoded by 1182663.3.1408_4.peg.

Genes: 1182663.3.3256.peg, A1SK_RS12385, WP_001298964.1, A1SK_RS14370, WP_000013950.1, A1SK_RS15975, A1SK_RS12295, A1SK_RS15970, WP_000815566.1, 1182663.3.3257.peg, 1182663.3.3260.peg, 1182663.3.4191.peg, 1182663.3.1408_4.peg